Cardiolipin Biosynthesis CL(i-14:0/i-13:0/a-13:0/i-15:0)[rac] (SMP0496717)

Organism: Mus musculus
Category: Metabolite Pathway / Metabolic

Description
Cardiolipin (CL) is an important component of the inner mitochondrial membrane where it constitutes about 20% of the total lipid composition. It is essential for the optimal function of numerous enzymes that are involved in mitochondrial energy metabolism (Wikipedia). Cardiolipin biosynthesis occurs mainly in the mitochondria, but there also exists an alternative synthesis route for CDP-diacylglycerol that takes place in the endoplasmic reticulum. This second route may supplement this pathway. All membrane-localized enzymes are coloured dark green in the image. First, dihydroxyacetone phosphate (or glycerone phosphate) from glycolysis is used by the cytosolic enzyme glycerol-3-phosphate dehydrogenase [NAD(+)] to synthesize sn-glycerol 3-phosphate. Second, the mitochondrial outer membrane enzyme glycerol-3-phosphate acyltransferase esterifies an acyl-group to the sn-1 position of sn-glycerol 3-phosphate to form 1-acyl-sn-glycerol 3-phosphate (lysophosphatidic acid or LPA). Third, the enzyme 1-acyl-sn-glycerol-3-phosphate acyltransferase converts LPA into phosphatidic acid (PA or 1,2-diacyl-sn-glycerol 3-phosphate) by esterifying an acyl-group to the sn-2 position of the glycerol backbone. PA is then transferred to the inner mitochondrial membrane to continue cardiolipin synthesis. Fourth, magnesium-dependent phosphatidate cytidylyltransferase catalyzes the conversion of PA into CDP-diacylglycerol. Fifth, CDP-diacylglycerol--glycerol-3-phosphate 3-phosphatidyltransferase synthesizes phosphatidylglycerophosphate (PGP). Sixth, phosphatidylglycerophosphatase and protein-tyrosine phosphatase dephosphorylates PGP to form phosphatidylglycerol (PG). Last, cardiolipin synthase catalyzes the synthesis of cardiolipin by transferring a phosphatidyl group from a second CDP-diacylglycerol to PG. It requires a divalent metal cation cofactor.

Proteins
Glycerol-3-phosphate dehydrogenase [NAD(+)], cytoplasmic (Gpd1, P13707); Glycerol-3-phosphate dehydrogenase [NAD(+)], cytoplasmic (Gpd1, Q5DTS5); 1-Acyl-sn-glycerol-3-phosphate acyltransferase epsilon (Agpat5, Q9D1E8); 1-acyl-sn-glycerol-3-phosphate acyltransferase epsilon (Agpat5, Q8CGN6); Phosphatidate cytidylyltransferase 2 (Cds2, Q99L43); Phosphatidate cytidylyltransferase 2 (Cds2, Q6NSU1); CDP-diacylglycerol--glycerol-3-phosphate 3-phosphatidyltransferase, mitochondrial (Pgs1, Q8BHF7); CDP-diacylglycerol--glycerol-3-phosphate 3-phosphatidyltransferase, mitochondrial (Pgs1, Q8R4R7); Phosphatidylglycerophosphatase and protein-tyrosine phosphatase 1 (Ptpmt1, Q66GT5); Phosphatidylglycerophosphatase and protein-tyrosine phosphatase 1 (Ptpmt1, Q9D622); Glycerol-3-phosphate acyltransferase; Cardiolipin synthase

Genes in the diagram
Gpam, Crls1

Metabolites
CDP-DG(a-13:0/i-15:0); CDP-DG(i-14:0/i-13:0); Coenzyme A; Cytidine monophosphate; Cytidine triphosphate; Dihydroxyacetone phosphate; Glycerol 3-phosphate; Hydrogen Ion; Isotetradecanoyl-CoA; Isotridecanoyl-CoA; LysoPA(i-14:0/0:0); NAD; NADH; PA(i-14:0/i-13:0); PG(16:0/16:0); PGP(i-14:0/i-13:0); Phosphate; Pyrophosphate; Water

Reactions among these elements
1. Dihydroxyacetone phosphate + NADH => Glycerol 3-phosphate + NAD; catalysed by Glycerol-3-phosphate dehydrogenase [NAD(+)], cytoplasmic (Gpd1)
2. Isotetradecanoyl-CoA + Glycerol 3-phosphate => Coenzyme A + LysoPA(i-14:0/0:0); catalysed by Glycerol-3-phosphate acyltransferase
3. LysoPA(i-14:0/0:0) + Isotridecanoyl-CoA => PA(i-14:0/i-13:0) + Coenzyme A; catalysed by 1-Acyl-sn-glycerol-3-phosphate acyltransferase epsilon
4. Cytidine triphosphate + PA(i-14:0/i-13:0) => Pyrophosphate + CDP-DG(i-14:0/i-13:0); catalysed by Phosphatidate cytidylyltransferase 2
5. CDP-DG(i-14:0/i-13:0) + Glycerol 3-phosphate => PGP(i-14:0/i-13:0) + Cytidine monophosphate; catalysed by CDP-diacylglycerol--glycerol-3-phosphate 3-phosphatidyltransferase, mitochondrial

References
PMID 3027100, PMID 3755721, PMID 3015943, PMID 1721057, PMID 16682971, PMID 16141072